# Biosynthesis of amino acids - Thermus brockianus
KEGG pathway tbc01230
Organism: Thermus brockianus (Prokaryotes > Bacteria > Deinococcota > Thermus)
Projected from a reference pathway through KEGG orthologs, so not all of it need apply to this organism.
Class: Pathway map

## Methionine biosynthesis, aspartate => homoserine => methionine (module M00017, complete in this genome)
Step 1: L-Aspartate => 4-Phospho-L-aspartate. ATP + L-Aspartate <=> ADP + 4-Phospho-L-aspartate (R00480, EC 2.7.2.4). Catalysed by aspartate kinase: A0O31_01696.
Step 2: 4-Phospho-L-aspartate => L-Aspartate 4-semialdehyde. L-Aspartate 4-semialdehyde + Orthophosphate + NADP+ <=> 4-Phospho-L-aspartate + NADPH + H+ (R02291, EC 1.2.1.11). Catalysed by aspartate-semialdehyde dehydrogenase: A0O31_01981.
Step 3: L-Aspartate 4-semialdehyde => L-Homoserine. L-Homoserine + NAD+ <=> L-Aspartate 4-semialdehyde + NADH + H+ (R01773, EC 1.1.1.3). Catalysed by homoserine dehydrogenase: A0O31_01892. Alternatively: L-Homoserine + NADP+ <=> L-Aspartate 4-semialdehyde + NADPH + H+ (R01775, EC 1.1.1.3). Catalysed by homoserine dehydrogenase: A0O31_01892.
Step 4: L-Homoserine => O-Succinyl-L-homoserine. Succinyl-CoA + L-Homoserine <=> CoA + O-Succinyl-L-homoserine (R01777, EC 2.3.1.46). Catalysed by homoserine O-acetyltransferase/O-succinyltransferase: A0O31_02212.
Step 5: O-Succinyl-L-homoserine => L-Cystathionine. O-Succinyl-L-homoserine + L-Cysteine <=> L-Cystathionine + Succinate (R03260, EC 2.5.1.48). Catalysed by cystathionine gamma-synthase: A0O31_00619.
Step 6: From the product of step 3: L-Homoserine => O-Phospho-L-homoserine. ATP + L-Homoserine <=> ADP + O-Phospho-L-homoserine (R01771, EC 2.7.1.39). Catalysed by homoserine kinase: A0O31_00614.
Step 7: O-Phospho-L-homoserine => L-Cystathionine. Reaction R13363. No gene is listed for this step.
Step 8: L-Cystathionine => L-Homocysteine. L-Cystathionine + H2O <=> L-Homocysteine + Ammonia + Pyruvate (R01286, EC 4.4.1.13). Catalysed by cysteine-S-conjugate beta-lyase: A0O31_00890.
Step 9: L-Homocysteine => L-Methionine. 5-Methyltetrahydrofolate + L-Homocysteine <=> Tetrahydrofolate + L-Methionine (R00946, EC 2.1.1.13). Catalysed by 5-methyltetrahydrofolate--homocysteine methyltransferase: A0O31_02190.

## Histidine biosynthesis, PRPP => histidine (module M00026, complete in this genome)
Step 1: 5-Phospho-alpha-D-ribose 1-diphosphate => 1-(5-Phospho-D-ribosyl)-ATP. 1-(5-Phospho-D-ribosyl)-ATP + Diphosphate <=> ATP + 5-Phospho-alpha-D-ribose 1-diphosphate (R01071, EC 2.4.2.17). Catalysed by ATP phosphoribosyltransferase: hisG (A0O31_00588).
Step 2: 1-(5-Phospho-D-ribosyl)-ATP => Phosphoribosyl-AMP. 1-(5-Phospho-D-ribosyl)-ATP + H2O <=> Phosphoribosyl-AMP + Diphosphate (R04035, EC 3.6.1.31). Catalysed by phosphoribosyl-AMP cyclohydrolase / phosphoribosyl-ATP pyrophosphohydrolase: A0O31_00521.
Step 3: Phosphoribosyl-AMP => 5-(5-Phospho-D-ribosylaminoformimino)-1-(5-phosphoribosyl)-imidazole-4-carboxamide. Phosphoribosyl-AMP + H2O <=> 5-(5-Phospho-D-ribosylaminoformimino)-1-(5-phosphoribosyl)-imidazole-4-carboxamide (R04037, EC 3.5.4.19). Catalysed by phosphoribosyl-AMP cyclohydrolase / phosphoribosyl-ATP pyrophosphohydrolase: A0O31_00521.
Step 4: 5-(5-Phospho-D-ribosylaminoformimino)-1-(5-phosphoribosyl)-imidazole-4-carboxamide <=> N-(5'-Phospho-D-1'-ribulosylformimino)-5-amino-1-(5''-phospho-D-ribosyl)-4-imidazolecarboxamide (R04640, EC 5.3.1.16). Catalysed by phosphoribosylformimino-5-aminoimidazole carboxamide ribotide isomerase: A0O31_02048.
Step 5: N-(5'-Phospho-D-1'-ribulosylformimino)-5-amino-1-(5''-phospho-D-ribosyl)-4-imidazolecarboxamide => D-erythro-1-(Imidazol-4-yl)glycerol 3-phosphate. N-(5'-Phospho-D-1'-ribulosylformimino)-5-amino-1-(5''-phospho-D-ribosyl)-4-imidazolecarboxamide + L-Glutamine <=> D-erythro-1-(Imidazol-4-yl)glycerol 3-phosphate + 1-(5'-Phosphoribosyl)-5-amino-4-imidazolecarboxamide + L-Glutamate (R04558, EC 4.3.2.10). Catalysed by imidazole glycerol-phosphate synthase subunit HisF: A0O31_00520; imidazole glycerol-phosphate synthase subunit HisH: hisH (A0O31_01665).
Step 6: D-erythro-1-(Imidazol-4-yl)glycerol 3-phosphate => 3-(Imidazol-4-yl)-2-oxopropyl phosphate. D-erythro-1-(Imidazol-4-yl)glycerol 3-phosphate <=> 3-(Imidazol-4-yl)-2-oxopropyl phosphate + H2O (R03457, EC 4.2.1.19). Catalysed by imidazoleglycerol-phosphate dehydratase: A0O31_01664.
Step 7: 3-(Imidazol-4-yl)-2-oxopropyl phosphate => L-Histidinol phosphate. L-Histidinol phosphate + 2-Oxoglutarate <=> 3-(Imidazol-4-yl)-2-oxopropyl phosphate + L-Glutamate (R03243, EC 2.6.1.9). Catalysed by histidinol-phosphate aminotransferase: A0O31_01663, A0O31_02266.
Step 8: L-Histidinol phosphate => L-Histidinol. L-Histidinol phosphate + H2O <=> L-Histidinol + Orthophosphate (R03013, EC 3.1.3.15). Catalysed by histidinol-phosphatase (PHP family): A0O31_01358.
Step 9: L-Histidinol => L-Histidinal. L-Histidinol + NAD+ <=> L-Histidinal + NADH + H+ (R03012, EC 1.1.1.23). Catalysed by histidinol dehydrogenase: hisD (A0O31_00333).
Step 10: L-Histidinal => L-Histidine. L-Histidinal + H2O + NAD+ <=> L-Histidine + NADH + H+ (R01163, EC 1.1.1.23). Catalysed by histidinol dehydrogenase: hisD.

## Glycolysis, core module involving three-carbon compounds (module M00002, complete in this genome)
Step 1: Glycerone phosphate <=> D-Glyceraldehyde 3-phosphate. D-Glyceraldehyde 3-phosphate <=> Glycerone phosphate (R01015, EC 5.3.1.1). Catalysed by triosephosphate isomerase (TIM): tpiA (A0O31_02204).
Step 2: D-Glyceraldehyde 3-phosphate <=> 3-Phospho-D-glyceroyl phosphate. D-Glyceraldehyde 3-phosphate + Orthophosphate + NAD+ <=> 3-Phospho-D-glyceroyl phosphate + NADH + H+ (R01061, EC 1.2.1.12). Catalysed by glyceraldehyde 3-phosphate dehydrogenase (phosphorylating): A0O31_02202.
Step 3: 3-Phospho-D-glyceroyl phosphate <=> 3-Phospho-D-glycerate. ATP + 3-Phospho-D-glycerate <=> ADP + 3-Phospho-D-glyceroyl phosphate (R01512, EC 2.7.2.3). Catalysed by phosphoglycerate kinase: pgk (A0O31_02203).
Step 4: 3-Phospho-D-glycerate <=> 2-Phospho-D-glycerate. 2-Phospho-D-glycerate <=> 3-Phospho-D-glycerate (R01518, EC 5.4.2.11, 5.4.2.12). Catalysed by 2,3-bisphosphoglycerate-dependent phosphoglycerate mutase: A0O31_00728, A0O31_02569; 2,3-bisphosphoglycerate-independent phosphoglycerate mutase: A0O31_00525.
Step 5: 2-Phospho-D-glycerate <=> Phosphoenolpyruvate. 2-Phospho-D-glycerate <=> Phosphoenolpyruvate + H2O (R00658, EC 4.2.1.11). Catalysed by enolase 1/2/3: eno (A0O31_01143).
Step 6: Phosphoenolpyruvate => Pyruvate. ATP + Pyruvate <=> ADP + Phosphoenolpyruvate (R00200, EC 2.7.1.40). Catalysed by pyruvate kinase: A0O31_01142.

## Lysine biosynthesis, 2-oxoglutarate => 2-oxoadipate (module M00433, complete in this genome)
Step 1: 2-Oxoglutarate + Acetyl-CoA => (R)-2-Hydroxybutane-1,2,4-tricarboxylate. Acetyl-CoA + H2O + 2-Oxoglutarate <=> (R)-2-Hydroxybutane-1,2,4-tricarboxylate + CoA (R00271, EC 2.3.3.14). Catalysed by homocitrate synthase: A0O31_00877.
Step 2: (R)-2-Hydroxybutane-1,2,4-tricarboxylate => (Z)-But-1-ene-1,2,4-tricarboxylate. (R)-2-Hydroxybutane-1,2,4-tricarboxylate <=> (Z)-But-1-ene-1,2,4-tricarboxylate + H2O (R03444, EC 4.2.1.114). Catalysed by methanogen homoaconitase large subunit: A0O31_00874; methanogen homoaconitase small subunit: A0O31_00873.
Step 3: (Z)-But-1-ene-1,2,4-tricarboxylate => Homoisocitrate. Homoisocitrate <=> (Z)-But-1-ene-1,2,4-tricarboxylate + H2O (R04371, EC 4.2.1.114). Catalysed by methanogen homoaconitase large subunit: A0O31_00874; methanogen homoaconitase small subunit: A0O31_00873.
  Alternative to steps 2-3: (R)-2-Hydroxybutane-1,2,4-tricarboxylate <=> Homoisocitrate (R09720, EC 4.2.1.114). Catalysed by methanogen homoaconitase large subunit: A0O31_00874; methanogen homoaconitase small subunit: A0O31_00873.
Step 4: Homoisocitrate => 2-Oxoadipate. Homoisocitrate + NAD+ <=> 2-Oxoadipate + CO2 + NADH + H+ (R01934, EC 1.1.1.87). Catalysed by homoisocitrate dehydrogenase: A0O31_01242.

## Pentose phosphate pathway, non-oxidative phase, fructose-6P => ribose-5P (module M00007, complete in this genome)
Step 1: D-Fructose 6-phosphate + D-Glyceraldehyde 3-phosphate <=> D-Erythrose 4-phosphate + D-Xylulose 5-phosphate (R01067, EC 2.2.1.1). Catalysed by transketolase: A0O31_01851.
Step 2: D-Erythrose 4-phosphate + D-Fructose 6-phosphate <=> Sedoheptulose 7-phosphate + D-Glyceraldehyde 3-phosphate. Sedoheptulose 7-phosphate + D-Glyceraldehyde 3-phosphate <=> D-Erythrose 4-phosphate + D-Fructose 6-phosphate (R08575, EC 2.2.1.2). Catalysed by transaldolase: A0O31_00355.
Step 3: Sedoheptulose 7-phosphate + D-Glyceraldehyde 3-phosphate <=> D-Ribose 5-phosphate + D-Xylulose 5-phosphate (R01641, EC 2.2.1.1). Catalysed by transketolase: A0O31_01851.
Step 4: D-Xylulose 5-phosphate <=> D-Ribulose 5-phosphate. D-Ribulose 5-phosphate <=> D-Xylulose 5-phosphate (R01529, EC 5.1.3.1). Catalysed by ribulose-phosphate 3-epimerase: A0O31_01853.
Step 5: D-Ribulose 5-phosphate <=> D-Ribose 5-phosphate. D-Ribose 5-phosphate <=> D-Ribulose 5-phosphate (R01056, EC 5.3.1.6). Catalysed by ribose 5-phosphate isomerase A: A0O31_00454.

## Citrate cycle, first carbon oxidation, oxaloacetate => 2-oxoglutarate (module M00010, complete in this genome)
Step 1: Oxaloacetate + Acetyl-CoA => Citrate. Citrate + CoA <=> Acetyl-CoA + H2O + Oxaloacetate (R00351, EC 2.3.3.1). Catalysed by citrate synthase: A0O31_00598.
Step 2: Citrate => Isocitrate. Citrate <=> cis-Aconitate + H2O (R01325, EC 4.2.1.3). Catalysed by aconitate hydratase: A0O31_00308. Then: Isocitrate <=> cis-Aconitate + H2O (R01900, EC 4.2.1.3). Catalysed by aconitate hydratase: A0O31_00308. Alternatively: Citrate <=> Isocitrate (R01324, EC 4.2.1.3). Catalysed by aconitate hydratase: A0O31_00308.
Step 3: Isocitrate => 2-Oxoglutarate. Isocitrate + NADP+ <=> Oxalosuccinate + NADPH + H+ (R01899, EC 1.1.1.42). Catalysed by isocitrate dehydrogenase: A0O31_00500. Then: Oxalosuccinate <=> 2-Oxoglutarate + CO2 (R00268, EC 1.1.1.42). Catalysed by isocitrate dehydrogenase: A0O31_00500. Alternatively: Isocitrate + NADP+ <=> 2-Oxoglutarate + CO2 + NADPH + H+ (R00267, EC 1.1.1.42). Catalysed by isocitrate dehydrogenase: A0O31_00500.

## Proline biosynthesis, glutamate => proline (module M00015, complete in this genome)
Step 1: L-Glutamate => L-Glutamyl 5-phosphate. ATP + L-Glutamate <=> ADP + L-Glutamyl 5-phosphate (R00239, EC 2.7.2.11). Catalysed by glutamate 5-kinase: A0O31_01102.
Step 2: L-Glutamyl 5-phosphate => L-Glutamate 5-semialdehyde. L-Glutamate 5-semialdehyde + Orthophosphate + NADP+ <=> L-Glutamyl 5-phosphate + NADPH + H+ (R03313, EC 1.2.1.41). Catalysed by glutamate-5-semialdehyde dehydrogenase: proA (A0O31_01101).
Step 3: L-Glutamate 5-semialdehyde => (S)-1-Pyrroline-5-carboxylate. L-Glutamate 5-semialdehyde <=> (S)-1-Pyrroline-5-carboxylate + H2O (R03314). Non-enzymatic.
Step 4: (S)-1-Pyrroline-5-carboxylate => L-Proline. L-Proline + NADP+ <=> (S)-1-Pyrroline-5-carboxylate + NADPH + H+ (R01251, EC 1.5.1.2). Catalysed by pyrroline-5-carboxylate reductase: A0O31_00379.

## Arginine biosynthesis, ornithine => arginine (module M00844, complete in this genome)
Step 1: Carbamoyl phosphate + L-Ornithine => L-Citrulline. Carbamoyl phosphate + L-Ornithine <=> Orthophosphate + L-Citrulline (R01398, EC 2.1.3.3). Catalysed by ornithine carbamoyltransferase: A0O31_02008.
Step 2: L-Citrulline + L-Aspartate => N-(L-Arginino)succinate. ATP + L-Citrulline + L-Aspartate <=> AMP + Diphosphate + N-(L-Arginino)succinate (R01954, EC 6.3.4.5). Catalysed by argininosuccinate synthase: A0O31_01301.
Step 3: N-(L-Arginino)succinate => L-Arginine + Fumarate. N-(L-Arginino)succinate <=> Fumarate + L-Arginine (R01086, EC 4.3.2.1). Catalysed by argininosuccinate lyase: A0O31_00210, A0O31_01302.

## Valine/isoleucine biosynthesis, pyruvate => valine / 2-oxobutanoate => isoleucine (module M00019, partly present)
Step 1: Pyruvate => (S)-2-Acetolactate. (S)-2-Acetolactate + CO2 <=> 2 Pyruvate (R00226, EC 2.2.1.6). Catalysed by acetolactate synthase I/II/III large subunit: A0O31_01997; acetolactate synthase I/III small subunit: ilvH (A0O31_01998).
Step 2: (S)-2-Acetolactate <=> 3-Hydroxy-3-methyl-2-oxobutanoic acid (R05071, EC 1.1.1.86). Catalysed by ketol-acid reductoisomerase: A0O31_01999.
Step 3: 3-Hydroxy-3-methyl-2-oxobutanoic acid => (R)-2,3-Dihydroxy-3-methylbutanoate. (R)-2,3-Dihydroxy-3-methylbutanoate + NADP+ <=> 3-Hydroxy-3-methyl-2-oxobutanoic acid + NADPH + H+ (R04440, EC 1.1.1.86). Catalysed by ketol-acid reductoisomerase: A0O31_01999.
  Alternative to steps 2-3: (S)-2-Acetolactate => (R)-2,3-Dihydroxy-3-methylbutanoate. (R)-2,3-Dihydroxy-3-methylbutanoate + NADP+ <=> (S)-2-Acetolactate + NADPH + H+ (R04439, EC 1.1.1.86). Catalysed by ketol-acid reductoisomerase: A0O31_01999.
Step 4: (R)-2,3-Dihydroxy-3-methylbutanoate => 3-Methyl-2-oxobutanoic acid. (R)-2,3-Dihydroxy-3-methylbutanoate <=> 3-Methyl-2-oxobutanoic acid + H2O (R04441, EC 4.2.1.9). Catalysed by dihydroxy-acid dehydratase: A0O31_01756.
Step 5: 3-Methyl-2-oxobutanoic acid <=> L-Valine. Reaction R01214. No gene is listed for this step.
Step 6: New starting compound: 2-Oxobutanoate => (S)-2-Aceto-2-hydroxybutanoate. Pyruvate + 2-Oxobutanoate <=> (S)-2-Aceto-2-hydroxybutanoate + CO2 (R08648, EC 2.2.1.6). Catalysed by acetolactate synthase I/II/III large subunit: A0O31_01997; acetolactate synthase I/III small subunit: ilvH.
Step 7: (S)-2-Aceto-2-hydroxybutanoate <=> (R)-3-Hydroxy-3-methyl-2-oxopentanoate (R05069, EC 1.1.1.86). Catalysed by ketol-acid reductoisomerase: A0O31_01999.
Step 8: (R)-3-Hydroxy-3-methyl-2-oxopentanoate => (R)-2,3-Dihydroxy-3-methylpentanoate. (R)-2,3-Dihydroxy-3-methylpentanoate + NADP+ <=> (R)-3-Hydroxy-3-methyl-2-oxopentanoate + NADPH + H+ (R05068, EC 1.1.1.86). Catalysed by ketol-acid reductoisomerase: A0O31_01999.
Step 9: (R)-2,3-Dihydroxy-3-methylpentanoate => (S)-3-Methyl-2-oxopentanoic acid. (R)-2,3-Dihydroxy-3-methylpentanoate <=> (S)-3-Methyl-2-oxopentanoic acid + H2O (R05070, EC 4.2.1.9). Catalysed by dihydroxy-acid dehydratase: A0O31_01756.
Step 10: (S)-3-Methyl-2-oxopentanoic acid <=> L-Isoleucine. Reaction R02199. No gene is listed for this step.

## Shikimate pathway, phosphoenolpyruvate + erythrose-4P => chorismate (module M00022, partly present)
Step 1: Phosphoenolpyruvate + D-Erythrose 4-phosphate => 2-Dehydro-3-deoxy-D-arabino-heptonate 7-phosphate. Phosphoenolpyruvate + D-Erythrose 4-phosphate + H2O <=> 2-Dehydro-3-deoxy-D-arabino-heptonate 7-phosphate + Orthophosphate (R01826, EC 2.5.1.54). Catalysed by 3-deoxy-7-phosphoheptulonate synthase: A0O31_01718; 3-deoxy-7-phosphoheptulonate synthase / chorismate mutase: A0O31_01404.
Step 2: 2-Dehydro-3-deoxy-D-arabino-heptonate 7-phosphate => 3-Dehydroquinate. 2-Dehydro-3-deoxy-D-arabino-heptonate 7-phosphate <=> 3-Dehydroquinate + Orthophosphate (R03083, EC 4.2.3.4). Catalysed by 3-dehydroquinate synthase: A0O31_01234.
Step 3: 3-Dehydroquinate => 3-Dehydroshikimate. 3-Dehydroquinate <=> 3-Dehydroshikimate + H2O (R03084, EC 4.2.1.10). Catalysed by 3-dehydroquinate dehydratase II: A0O31_00718.
Step 4: 3-Dehydroshikimate => Shikimate. Reaction R02413. No gene is listed for this step.
Step 5: Shikimate => Shikimate 3-phosphate. ATP + Shikimate <=> ADP + Shikimate 3-phosphate (R02412, EC 2.7.1.71). Catalysed by shikimate kinase: A0O31_01235.
Step 6: Shikimate 3-phosphate => 5-O-(1-Carboxyvinyl)-3-phosphoshikimate. Phosphoenolpyruvate + Shikimate 3-phosphate <=> Orthophosphate + 5-O-(1-Carboxyvinyl)-3-phosphoshikimate (R03460, EC 2.5.1.19). Catalysed by 3-phosphoshikimate 1-carboxyvinyltransferase: A0O31_00531.
Step 7: 5-O-(1-Carboxyvinyl)-3-phosphoshikimate => Chorismate. 5-O-(1-Carboxyvinyl)-3-phosphoshikimate <=> Chorismate + Orthophosphate (R01714, EC 4.2.3.5). Catalysed by chorismate synthase: A0O31_01236, A0O31_02227.

## Tryptophan biosynthesis, chorismate => tryptophan (module M00023, partly present)
Step 1: Chorismate => Anthranilate. Chorismate + Ammonia <=> Anthranilate + Pyruvate + H2O (R00985, EC 4.1.3.27). Catalysed by anthranilate synthase component II: A0O31_01434. Alternatively: Chorismate + L-Glutamine <=> Anthranilate + Pyruvate + L-Glutamate (R00986, EC 4.1.3.27). Catalysed by anthranilate synthase component II: A0O31_01434.
Step 2: Anthranilate => N-(5-Phospho-D-ribosyl)anthranilate. N-(5-Phospho-D-ribosyl)anthranilate + Diphosphate <=> Anthranilate + 5-Phospho-alpha-D-ribose 1-diphosphate (R01073, EC 2.4.2.18). Catalysed by anthranilate phosphoribosyltransferase: trpD (A0O31_01435).
Step 3: N-(5-Phospho-D-ribosyl)anthranilate <=> 1-(2-Carboxyphenylamino)-1-deoxy-D-ribulose 5-phosphate (R03509, EC 5.3.1.24). Catalysed by phosphoribosylanthranilate isomerase: A0O31_00758.
Step 4: 1-(2-Carboxyphenylamino)-1-deoxy-D-ribulose 5-phosphate => Indoleglycerol phosphate. 1-(2-Carboxyphenylamino)-1-deoxy-D-ribulose 5-phosphate <=> Indoleglycerol phosphate + CO2 + H2O (R03508, EC 4.1.1.48). Catalysed by indole-3-glycerol phosphate synthase: trpC (A0O31_02047).
Step 5: Indoleglycerol phosphate => L-Tryptophan. L-Serine + Indoleglycerol phosphate <=> L-Tryptophan + D-Glyceraldehyde 3-phosphate + H2O (R02722, EC 4.2.1.20). Catalysed by tryptophan synthase alpha chain: trpA (A0O31_00460); tryptophan synthase beta chain: A0O31_00461.

## Lysine biosynthesis, succinyl-DAP pathway, aspartate => lysine (module M00016, partly present)
Step 1: L-Aspartate => 4-Phospho-L-aspartate. Reaction R00480 (A0O31_01696), as in step 1 of module M00017.
Step 2: 4-Phospho-L-aspartate => L-Aspartate 4-semialdehyde. Reaction R02291 (A0O31_01981), as in step 2 of module M00017.
Step 3: L-Aspartate 4-semialdehyde => (2S,4S)-4-Hydroxy-2,3,4,5-tetrahydrodipicolinate. L-Aspartate 4-semialdehyde + Pyruvate <=> (2S,4S)-4-Hydroxy-2,3,4,5-tetrahydrodipicolinate + H2O (R10147, EC 4.3.3.7). Catalysed by 4-hydroxy-tetrahydrodipicolinate synthase: A0O31_00122.
Step 4: (2S,4S)-4-Hydroxy-2,3,4,5-tetrahydrodipicolinate => 2,3,4,5-Tetrahydrodipicolinate. Reaction R04198 or R04199. No gene is listed for this step.
Step 5: 2,3,4,5-Tetrahydrodipicolinate => N-Succinyl-2-L-amino-6-oxoheptanedioate. Reaction R04365. No gene is listed for this step.
Step 6: N-Succinyl-2-L-amino-6-oxoheptanedioate => N-Succinyl-LL-2,6-diaminoheptanedioate. N-Succinyl-LL-2,6-diaminoheptanedioate + 2-Oxoglutarate <=> N-Succinyl-2-L-amino-6-oxoheptanedioate + L-Glutamate (R04475, EC 2.6.1.17). Catalysed by N-succinyldiaminopimelate aminotransferase: A0O31_02205.
Step 7: N-Succinyl-LL-2,6-diaminoheptanedioate => LL-2,6-Diaminoheptanedioate. N-Succinyl-LL-2,6-diaminoheptanedioate + H2O <=> Succinate + LL-2,6-Diaminoheptanedioate (R02734, EC 3.5.1.18). Catalysed by succinyl-diaminopimelate desuccinylase: A0O31_02339.
Step 8: LL-2,6-Diaminoheptanedioate => meso-2,6-Diaminoheptanedioate. Reaction R02735. No gene is listed for this step.
Step 9: meso-2,6-Diaminoheptanedioate => L-Lysine. Reaction R00451. No gene is listed for this step.

## Ornithine biosynthesis, glutamate => ornithine (module M00028, partly present)
Step 1: L-Glutamate => N-Acetyl-L-glutamate. Acetyl-CoA + L-Glutamate <=> CoA + N-Acetyl-L-glutamate (R00259, EC 2.3.1.1). Catalysed by amino-acid N-acetyltransferase: A0O31_01303; glutamate N-acetyltransferase / amino-acid N-acetyltransferase: argJ (A0O31_02011).
Step 2: N-Acetyl-L-glutamate => N-Acetyl-L-glutamate 5-phosphate. ATP + N-Acetyl-L-glutamate <=> ADP + N-Acetyl-L-glutamate 5-phosphate (R02649, EC 2.7.2.8). Catalysed by acetylglutamate kinase: A0O31_00994.
Step 3: N-Acetyl-L-glutamate 5-phosphate => N-Acetyl-L-glutamate 5-semialdehyde. N-Acetyl-L-glutamate 5-semialdehyde + Orthophosphate + NADP+ <=> N-Acetyl-L-glutamate 5-phosphate + NADPH + H+ (R03443, EC 1.2.1.38). Catalysed by N-acetyl-gamma-glutamyl-phosphate reductase: argC_2 (A0O31_02010).
Step 4: N-Acetyl-L-glutamate 5-semialdehyde => N-Acetylornithine. Reaction R02283. No gene is listed for this step.
Step 5: N-Acetylornithine => L-Ornithine. N-Acetylornithine + L-Glutamate <=> L-Ornithine + N-Acetyl-L-glutamate (R02282, EC 2.3.1.35). Catalysed by glutamate N-acetyltransferase / amino-acid N-acetyltransferase: argJ.

## Lysine biosynthesis, mediated by LysW, 2-aminoadipate => lysine (module M00031, partly present)
Step 1: L-2-Aminoadipate => LysW-gamma-L-alpha-aminoadipate. L-2-Aminoadipate + alpha-Aminoadipate carrier protein LysW + ATP <=> LysW-gamma-L-alpha-aminoadipate + ADP + Orthophosphate (R09775, EC 6.3.2.43). Catalysed by [lysine-biosynthesis-protein LysW]---L-2-aminoadipate ligase: A0O31_00870.
Step 2: LysW-gamma-L-alpha-aminoadipate => LysW-gamma-L-alpha-aminoadipyl 6-phosphate. LysW-gamma-L-alpha-aminoadipate + ATP <=> LysW-gamma-L-alpha-aminoadipyl 6-phosphate + ADP (R09776, EC 2.7.2.17). Catalysed by [amino group carrier protein]-L-2-aminoadipate/L-glutamate 6-kinase: A0O31_00868.
Step 3: LysW-gamma-L-alpha-aminoadipyl 6-phosphate => LysW-gamma-L-alpha-aminoadipate 6-semialdehyde. LysW-gamma-L-alpha-aminoadipyl 6-phosphate + NADPH + H+ <=> LysW-gamma-L-alpha-aminoadipate 6-semialdehyde + NADP+ + Orthophosphate (R09777, EC 1.2.1.103). Catalysed by [amino group carrier protein]-6-phospho-L-2-aminoadipate/5-phospho-L-glutamate reductase: argC_1 (A0O31_00869).
Step 4: LysW-gamma-L-alpha-aminoadipate 6-semialdehyde => LysW-gamma-L-lysine. Reaction R09778. No gene is listed for this step.
Step 5: LysW-gamma-L-lysine => L-Lysine. LysW-gamma-L-lysine + H2O <=> L-Lysine + alpha-Aminoadipate carrier protein LysW (R09779, EC 3.5.1.130). Catalysed by [amino group carrier protein]-lysine/ornithine hydrolase: A0O31_00749.

## Phenylalanine biosynthesis, chorismate => phenylpyruvate => phenylalanine (module M00024, partly present)
Step 1: Chorismate <=> Prephenate (R01715, EC 5.4.99.5). Catalysed by chorismate mutase: A0O31_02223; 3-deoxy-7-phosphoheptulonate synthase / chorismate mutase: A0O31_01404.
Step 2: Prephenate => Phenylpyruvate. Prephenate <=> Phenylpyruvate + H2O + CO2 (R01373, EC 4.2.1.51). Catalysed by prephenate dehydratase: A0O31_00471.
Step 3: Phenylpyruvate => L-Phenylalanine. L-Phenylalanine + 2-Oxoglutarate <=> Phenylpyruvate + L-Glutamate (R00694, EC 2.6.1.9). Catalysed by histidinol-phosphate aminotransferase: A0O31_01663, A0O31_02266.

## Tyrosine biosynthesis, chorismate => HPP => tyrosine (module M00025, partly present)
Step 1: Chorismate => Prephenate. Reaction R01715 (A0O31_02223, A0O31_01404), as in step 1 of module M00024.
Step 2: Prephenate => 3-(4-Hydroxyphenyl)pyruvate. Prephenate + NAD+ <=> 3-(4-Hydroxyphenyl)pyruvate + CO2 + NADH + H+ (R01728, EC 1.3.1.12). Catalysed by prephenate dehydrogenase: A0O31_01717.
Step 3: 3-(4-Hydroxyphenyl)pyruvate => L-Tyrosine. L-Tyrosine + 2-Oxoglutarate <=> 3-(4-Hydroxyphenyl)pyruvate + L-Glutamate (R00734, EC 2.6.1.9). Catalysed by histidinol-phosphate aminotransferase: A0O31_01663, A0O31_02266.

## Ornithine biosynthesis, mediated by LysW, glutamate => ornithine (module M00763, partly present)
Step 1: L-Glutamate => LysW-L-glutamate. Reaction R10929. No gene is listed for this step.
Step 2: LysW-L-glutamate => LysW-L-glutamyl 5-phosphate. LysW-L-glutamate + ATP <=> LysW-L-glutamyl 5-phosphate + ADP (R10930, EC 2.7.2.19). Catalysed by [amino group carrier protein]-L-2-aminoadipate/L-glutamate 6-kinase: A0O31_00868.
Step 3: LysW-L-glutamyl 5-phosphate => LysW-L-glutamate 5-semialdehyde. LysW-L-glutamyl 5-phosphate + NADPH + H+ <=> LysW-L-glutamate 5-semialdehyde + NADP+ + Orthophosphate (R10931, EC 1.2.1.106). Catalysed by [amino group carrier protein]-6-phospho-L-2-aminoadipate/5-phospho-L-glutamate reductase: argC_1.
Step 4: LysW-L-glutamate 5-semialdehyde => LysW-L-ornithine. Reaction R10932. No gene is listed for this step.
Step 5: LysW-L-ornithine => L-Ornithine. LysW-L-ornithine + H2O <=> L-Ornithine + alpha-Aminoadipate carrier protein LysW (R10933, EC 3.5.1.132). Catalysed by [amino group carrier protein]-lysine/ornithine hydrolase: A0O31_00749.

## Isoleucine biosynthesis, pyruvate => 2-oxobutanoate (module M00535, partly present)
Step 1: Pyruvate => (R)-2-Methylmalate. Reaction R07399. No gene is listed for this step.
Step 2: (R)-2-Methylmalate => 2-Methylmaleate. (R)-2-Methylmalate <=> 2-Methylmaleate + H2O (R03896, EC 4.2.1.35). Catalysed by 3-isopropylmalate/(R)-2-methylmalate dehydratase large subunit: A0O31_01761; 3-isopropylmalate/(R)-2-methylmalate dehydratase small subunit: leuD (A0O31_01760).
Step 3: 2-Methylmaleate => D-erythro-3-Methylmalate. 2-Methylmaleate + H2O <=> D-erythro-3-Methylmalate (R03898, EC 4.2.1.35). Catalysed by 3-isopropylmalate/(R)-2-methylmalate dehydratase large subunit: A0O31_01761; 3-isopropylmalate/(R)-2-methylmalate dehydratase small subunit: leuD.
Step 4: D-erythro-3-Methylmalate => 2-Oxobutanoate. 2-Oxobutanoate + CO2 + NADH + H+ <=> D-erythro-3-Methylmalate + NAD+ (R00994, EC 1.1.1.85). Catalysed by 3-isopropylmalate dehydrogenase: A0O31_01759.

## Serine biosynthesis, glycerate-3P => serine (module M00020, partly present)
Step 1: 3-Phospho-D-glycerate <=> 3-Phosphonooxypyruvate. 3-Phospho-D-glycerate + NAD+ <=> 3-Phosphonooxypyruvate + NADH + H+ (R01513, EC 1.1.1.95). Catalysed by D-3-phosphoglycerate dehydrogenase / 2-oxoglutarate reductase: A0O31_00131.
Step 2: 3-Phosphonooxypyruvate <=> O-Phospho-L-serine. Reaction R04173. No gene is listed for this step.
Step 3: O-Phospho-L-serine => L-Serine. O-Phospho-L-serine + H2O <=> L-Serine + Orthophosphate (R00582, EC 3.1.3.3). Catalysed by phosphoserine phosphatase: A0O31_00816.

## Formaldehyde assimilation, ribulose monophosphate pathway (module M00345, partly present)
Step 1: D-Ribulose 5-phosphate + Formaldehyde <=> D-arabino-Hex-3-ulose 6-phosphate. Reaction R05338. No gene is listed for this step.
Step 2: D-arabino-Hex-3-ulose 6-phosphate <=> D-Fructose 6-phosphate. Reaction R05339. No gene is listed for this step.
Step 3: D-Fructose 6-phosphate <=> D-Fructose 1,6-bisphosphate. ATP + D-Fructose 6-phosphate <=> ADP + D-Fructose 1,6-bisphosphate (R00756, EC 2.7.1.11). Catalysed by 6-phosphofructokinase 1: pfkA (A0O31_01157).
Step 4: D-Fructose 1,6-bisphosphate <=> D-Glyceraldehyde 3-phosphate. D-Fructose 1,6-bisphosphate <=> Glycerone phosphate + D-Glyceraldehyde 3-phosphate (R01068, EC 4.1.2.13). Catalysed by fructose 1,6-bisphosphate aldolase/phosphatase: A0O31_00042; fructose-bisphosphate aldolase, class II: A0O31_01319.

## Further reactions
  L-Methionine => S-Adenosyl-L-methionine. Orthophosphate + Diphosphate + S-Adenosyl-L-methionine <=> ATP + L-Methionine + H2O (R00177, EC 2.5.1.6). Catalysed by S-adenosylmethionine synthetase: A0O31_01032.
  S-Ribosyl-L-homocysteine => L-Homocysteine. S-Ribosyl-L-homocysteine <=> (S)-4,5-Dihydroxypentane-2,3-dione + L-Homocysteine (R01291, EC 4.4.1.21). Catalysed by S-ribosylhomocysteine lyase: A0O31_01560.
  L-Arginine => L-Ornithine + Urea. L-Arginine + H2O <=> L-Ornithine + Urea (R00551, EC 3.5.3.1). Catalysed by arginase: A0O31_01594.
  O-Phospho-L-homoserine => L-Threonine. O-Phospho-L-homoserine + H2O <=> L-Threonine + Orthophosphate (R01466, EC 4.2.3.1). Catalysed by threonine synthase: A0O31_01893.
  L-Arogenate => L-Phenylalanine. L-Arogenate <=> L-Phenylalanine + H2O + CO2 (R00691, EC 4.2.1.51). Catalysed by prephenate dehydratase: A0O31_00471.
  O-Acetyl-L-serine + Hydrogen sulfide => L-Cysteine. O-Acetyl-L-serine + Hydrogen sulfide <=> L-Cysteine + Acetate (R00897, EC 2.5.1.47). Catalysed by cysteine synthase: A0O31_01129.
  D-Ribose 5-phosphate => 5-Phospho-alpha-D-ribose 1-diphosphate. ATP + D-Ribose 5-phosphate <=> AMP + 5-Phospho-alpha-D-ribose 1-diphosphate (R01049, EC 2.7.6.1). Catalysed by ribose-phosphate pyrophosphokinase: A0O31_01027, A0O31_01562.
  3-Methyl-2-oxobutanoic acid => alpha-Isopropylmalate. alpha-Isopropylmalate + CoA <=> Acetyl-CoA + 3-Methyl-2-oxobutanoic acid + H2O (R01213, EC 2.3.3.13). Catalysed by 2-isopropylmalate synthase: A0O31_02000, A0O31_02001.
  alpha-Isopropylmalate => (2R,3S)-3-Isopropylmalate. (2R,3S)-3-Isopropylmalate <=> alpha-Isopropylmalate (R10170, EC 4.2.1.33). Catalysed by 3-isopropylmalate/(R)-2-methylmalate dehydratase large subunit: A0O31_01761; 3-isopropylmalate/(R)-2-methylmalate dehydratase small subunit: leuD.
  (2R,3S)-3-Isopropylmalate => 4-Methyl-2-oxopentanoate. (2R,3S)-3-Isopropylmalate + NAD+ <=> 4-Methyl-2-oxopentanoate + CO2 + NADH + H+ (R10052, EC 1.1.1.85). Catalysed by 3-isopropylmalate dehydrogenase: A0O31_01759.
  L-Glutamate => L-Glutamine. ATP + L-Glutamate + Ammonia <=> ADP + Orthophosphate + L-Glutamine (R00253, EC 6.3.1.2). Catalysed by glutamine synthetase: A0O31_00698.
  L-Glutamine => L-Glutamate. 2 L-Glutamate + NADP+ <=> L-Glutamine + 2-Oxoglutarate + NADPH + H+ (R00114, EC 1.4.1.13). Catalysed by glutamate synthase (NADPH) large chain: A0O31_00561.
  Glycine <=> L-Serine. 5,10-Methylenetetrahydrofolate + Glycine + H2O <=> Tetrahydrofolate + L-Serine (R00945, EC 2.1.2.1). Catalysed by glycine hydroxymethyltransferase: glyA (A0O31_00740).
  L-Serine => Pyruvate. L-Serine <=> Pyruvate + Ammonia (R00220, EC 4.3.1.17). Catalysed by L-serine dehydratase: A0O31_00265, A0O31_00295.
  (S)-1-Pyrroline-5-carboxylate => L-Proline. L-Proline + NAD+ <=> (S)-1-Pyrroline-5-carboxylate + NADH + H+ (R01248, EC 1.5.1.2). Catalysed by pyrroline-5-carboxylate reductase: A0O31_00379.
  O-Phospho-L-serine => L-Cysteine. O-Phospho-L-serine + Hydrogen sulfide <=> L-Cysteine + Orthophosphate (R07274, EC 2.5.1.47). Catalysed by cysteine synthase: A0O31_01129.
  L-Histidinol => L-Histidine. L-Histidinol + 2 NAD+ + H2O <=> L-Histidine + 2 NADH + 2 H+ (R01158, EC 1.1.1.23). Catalysed by histidinol dehydrogenase: hisD.

## Modules complete in this genome
  Histidine biosynthesis, PRPP => histidine (M00026)
  Citrate cycle, first carbon oxidation, oxaloacetate => 2-oxoglutarate (M00010)
  Glycolysis, core module involving three-carbon compounds (M00002)
  PRPP biosynthesis, ribose-5P => PRPP (M00005)
  Lysine biosynthesis, 2-oxoglutarate => 2-oxoadipate (M00433)
  Pentose phosphate pathway, non-oxidative phase, fructose-6P => ribose-5P (M00007)
  Proline biosynthesis, glutamate => proline (M00015)
  Methionine biosynthesis, aspartate => homoserine => methionine (M00017)
  Threonine biosynthesis, aspartate => homoserine => threonine (M00018)
  Leucine biosynthesis, 2-oxoisovalerate => 2-oxoisocaproate (M00432)
  Arginine biosynthesis, ornithine => arginine (M00844)
